Path2Models BMID000000140539: Reactions with no subsystem (part 1 of 3)
Organism: Weissella koreensis (strain KACC 15510)
453 reactions and 175 genes.

1. MNXR20655_i, EC 1.8.4.-
   2 glutathione + an oxidized glutaredoxin ⇌ glutathione disulfide(2-) + a reduced glutaredoxin  (intracellular)

2. MNXR37313_i
   beta-D-glucose 1-phosphate(2-) ⇌ alpha-D-glucose 1-phosphate(2-)  (intracellular)

3. D-Glucose-1-phosphate phosphohydrolase, EC 3.1.3.10
   H2O + alpha-D-glucose 1-phosphate(2-) ⇌ D-glucopyranose + phosphate  (intracellular)
   KEGG R00304

4. MNXR61962_i, EC 5.3.1.5
   D-glucopyranose ⇌ keto-D-fructose  (intracellular)
   Genes: MetaCyc_GH3T_933_MONOMER

5. MNXR63885_i, EC 2.4.1.1
   phosphate + alpha-D-glucose ⇌ alpha-D-glucose 1-phosphate(2-) + alpha-D-glucose  (intracellular)
   Genes: MetaCyc_GH3T_1079_MONOMER

6. MNXR14493_i, EC 3.2.1.107, 3.2.1.20, 3.2.1.22, 3.2.1.48, 3.2.1.84
   H2O + alpha-maltose ⇌ 2 alpha-D-glucose  (intracellular)
   Genes: MetaCyc_GH3T_927_MONOMER

7. MNXR62020_i, EC 3.2.1.20
   H2O + alpha-D-glucose ⇌ alpha-D-glucose + alpha-D-glucose  (intracellular)
   Genes: MetaCyc_GH3T_927_MONOMER

8. MNXR39720_i, EC 3.2.1.20
   H2O + alpha-maltotriose ⇌ beta-maltose + alpha-D-glucose  (intracellular)
   Genes: MetaCyc_GH3T_927_MONOMER

9. MNXR39730_i, EC 2.4.1.25
   beta-D-glucose + alpha-maltotetraose ⇌ alpha-maltotriose + beta-maltose  (intracellular)

10. MNXR39737_i, EC 2.4.1.1
   alpha-maltotriose + alpha-D-glucose 1-phosphate(2-) ⇌ alpha-maltotetraose + phosphate  (intracellular)
   Genes: MetaCyc_GH3T_1079_MONOMER

11. MNXR63884_i, EC 3.2.1.33
   H2O + limit dextrin ⇌ alpha-maltotetraose + a debranched limit dextrin  (intracellular)

12. MNXR19762_i, EC 3.2.1.33
   beta-D-glucose + a debranched limit dextrin ⇌ a limit dextrin with short branches + H2O  (intracellular)

13. MNXR63669_i, EC 2.4.1.25
   limit dextrin ⇌ a limit dextrin with short branches  (intracellular)

14. MNXR37839_i, EC 2.4.1.1
   alpha-D-glucose 1-phosphate(2-) ⇌ a debranched limit dextrin + phosphate  (intracellular)
   Genes: MetaCyc_GH3T_1079_MONOMER

15. MNXR37145_i, EC 2.4.1.1
   alpha-maltotetraose + alpha-D-glucose 1-phosphate(2-) ⇌ glycogen + phosphate  (intracellular)
   Genes: MetaCyc_GH3T_1079_MONOMER

16. MNXR61973_i, EC 2.4.1.1
   limit dextrin + alpha-D-glucose 1-phosphate(2-) ⇌ glycogen + phosphate  (intracellular)
   Genes: MetaCyc_GH3T_1079_MONOMER

17. MNXR14470_i, EC 3.2.1.-, 3.2.1.20, 3.2.1.3
   H2O + nigerose ⇌ 2 alpha-D-glucose  (intracellular)
   Genes: MetaCyc_GH3T_474_MONOMER

18. MNXR37560_i, EC 2.4.1.1
   a linear malto-oligosaccharide + phosphate ⇌ a linear malto-oligosaccharide + alpha-D-glucose 1-phosphate(2-)  (intracellular)
   Genes: MetaCyc_GH3T_1079_MONOMER

19. 1,4-alpha-D-Glucan:orthophosphate alpha-D-glucosyltransferase, EC 2.4.1.1
   linear maltodextrin + phosphate ⇌ linear maltodextrin + alpha-D-glucose 1-phosphate(2-)  (intracellular)
   Genes: MetaCyc_GH3T_1079_MONOMER
   KEGG R01821, R06050

20. MNXR37629_i, EC 2.4.1.1
   a long-linear glucan + phosphate ⇌ a long-linear glucan + alpha-D-glucose 1-phosphate(2-)  (intracellular)
   Genes: MetaCyc_GH3T_1079_MONOMER

21. MNXR63219_i
   H(+) + a 2(R)-hydroperoxy fatty acid ⇌ CO(2) + H2O + fatty aldehyde  (intracellular)

22. pyruvate:NAD+ 2-oxidoreductase (CoA-acetylating), EC 1.2.1.-, 1.2.1.51, 1.2.4.1, 1.8.1.4, 2.3.1.12
   CoA + pyruvate + NAD(+) ⇌ NADH(2-) + CO(2) + acetyl-CoA(4-)  (intracellular)
   Genes: WKK_RS06510 [WKK_06335] or WKK_RS06515 [WKK_06340] or WKK_RS06520 [WKK_06345] or lpdA [WKK_06350]
   KEGG R00209

23. Acyl-CoA:beta-D-galactoside 6-acetyltransferase, EC 2.3.1.18
   CoA + 6-O-acetyl-beta-D-galactoside ⇌ acetyl-CoA(4-) + a beta-D-galactoside  (intracellular)
   Genes: MetaCyc_GH3T_567_MONOMER
   KEGG R02616

24. MNXR61701_i, EC 3.2.1.23
   H2O + a beta-D-galactoside ⇌ beta-D-galactose + a non galactosylated galactose acceptor  (intracellular)
   Genes: MetaCyc_GH3T_473_MONOMER

25. MNXR61892_i, EC 3.2.1.108, 3.2.1.23
   H2O + alpha-lactose ⇌ beta-D-glucose + beta-D-galactose  (intracellular)
   Genes: MetaCyc_GH3T_473_MONOMER

26. 3-Ketolactose galactohydrolase, EC 3.2.1.23
   H2O + 3'-ketolactose ⇌ beta-D-glucose + 3-keto-beta-D-galactose  (intracellular)
   Genes: MetaCyc_GH3T_473_MONOMER
   KEGG R04783, R06144

27. MNXR61961_i, EC 1.1.5.2
   beta-D-glucose + L-glutamine residue ⇌ an ubiquinol + D-glucono-1,5-lactone  (intracellular)

28. MNXR62271_i, EC 1.1.5.5
   ethanol + L-glutamine residue ⇌ an ubiquinol + acetaldehyde  (intracellular)
   Genes: MetaCyc_GH3T_30_MONOMER or MetaCyc_GH3T_80_MONOMER or MetaCyc_GH3T_886_MONOMER or MetaCyc_GH3T_919_MONOMER or MetaCyc_GH3T_924_MONOMER

29. MNXR63948_i, EC 1.3.5.2, 1.3.99.11
   (S)-dihydroorotate + L-glutamine residue ⇌ an ubiquinol + orotate  (intracellular)

30. MNXR63900_i, EC 1.1.5.3
   L-glutamine residue + sn-glycerol 3-phosphate(2-) ⇌ an ubiquinol + glycerone phosphate  (intracellular)

31. MNXR62394_i, EC 1.2.5.1
   H2O + pyruvate + L-glutamine residue ⇌ CO(2) + an ubiquinol + acetate  (intracellular)
   Genes: MetaCyc_GH3T_33_MONOMER

32. 2-Oxoglutarate dehydrogenase complex, EC 1.2.1.52, 1.2.4.2, 1.8.1.4, 2.3.1.61
   CoA + 2-oxoglutarate + NAD(+) ⇌ NADH(2-) + CO(2) + succinyl-CoA(5-)  (intracellular)
   Genes: lpdA [WKK_06350]
   KEGG R08549

33. 2-oxoglutarate:[dihydrolipoyllysine-residue succinyltransferase]-lipoyllysine 2-oxidoreductase (decarboxylating, acceptor-succinylating), EC 1.2.4.2
   2 H(+) + 2-oxoglutarate + Enzyme N6-(lipoyl)lysine ⇌ CO(2) + [Dihydrolipoyllysine-residue succinyltransferase] S-succinyldihydrolipoyllysine  (intracellular)
   Genes: lpdA [WKK_06350]
   KEGG R01700

34. R09094
   H(+) + formate ⇌ CO(2) + H2  (intracellular)
   KEGG R09094

35. MNXR22552_i, EC 1.1.1.-
   NADH(2-) + CO(2) + D-ribulose 5-phosphate(2-) ⇌ 6-phosphonatooxy-D-gluconate + NAD(+)  (intracellular)

36. MNXR26379_i, EC 1.17.1.4
   2 H(+) + NADH(2-) + urate ⇌ 9H-xanthine + H2O + NAD(+)  (intracellular)

37. fluoroacetaldehyde:NAD+ oxidoreductase, EC 1.2.1.69
   H2O + fluoroacetaldehyde + NAD(+) ⇌ 2 H(+) + NADH(2-) + fluoroacetate  (intracellular)
   KEGG R07156

38. MNXR22349_i
   NADH(2-) + H2O ⇌ (6R)-6beta-hydroxy-1,4,5,6-tetrahydronicotinamide adenine dinucleotide  (intracellular)

39. MNXR22348_i
   NADH(2-) + H2O ⇌ (6S)-6beta-hydroxy-1,4,5,6-tetrahydronicotinamide adenine dinucleotide  (intracellular)

40. MNXR21100_i, EC 1.1.1.1
   H(+) + NADH(2-) + 3-methoxy-4-hydroxyphenylglycolaldehyde ⇌ 3-methoxy-4-hydroxyphenylglycol + NAD(+)  (intracellular)
   Genes: MetaCyc_GH3T_30_MONOMER or MetaCyc_GH3T_80_MONOMER or MetaCyc_GH3T_886_MONOMER or MetaCyc_GH3T_919_MONOMER or MetaCyc_GH3T_924_MONOMER

41. MNXR22914_i, EC 1.1.1.1
   H(+) + NADH(2-) + 3-methylthiopropanal ⇌ 3-methylthiopropanol + NAD(+)  (intracellular)
   Genes: MetaCyc_GH3T_30_MONOMER or MetaCyc_GH3T_80_MONOMER or MetaCyc_GH3T_886_MONOMER or MetaCyc_GH3T_919_MONOMER or MetaCyc_GH3T_924_MONOMER

42. Secondary_alcohol:NAD+ oxidoreductase, EC 1.1.1.1, 1.1.1.-
   H(+) + NADH(2-) + ketone ⇌ a secondary alcohol + NAD(+)  (intracellular)
   Genes: MetaCyc_GH3T_30_MONOMER or MetaCyc_GH3T_80_MONOMER or MetaCyc_GH3T_767_MONOMER or MetaCyc_GH3T_886_MONOMER or MetaCyc_GH3T_919_MONOMER or MetaCyc_GH3T_924_MONOMER
   KEGG R00624

43. RXN66-478
   phytol + NAD(+) ⇌ phytenal: C20H38O + NADH(2-) + H(+)  (intracellular)
   Genes: MetaCyc_GH3T_30_MONOMER or MetaCyc_GH3T_80_MONOMER or MetaCyc_GH3T_886_MONOMER or MetaCyc_GH3T_919_MONOMER or MetaCyc_GH3T_924_MONOMER

44. 3-Methylbutanol:NAD(P) oxidoreductase, EC 1.1.1.1, 1.1.1.265
   H(+) + NADH(2-) + 3-methylbutanal ⇌ isoamylol + NAD(+)  (intracellular)
   Genes: MetaCyc_GH3T_30_MONOMER or MetaCyc_GH3T_80_MONOMER or MetaCyc_GH3T_886_MONOMER or MetaCyc_GH3T_919_MONOMER or MetaCyc_GH3T_924_MONOMER
   KEGG R05685

45. MNXR22689_i, EC 1.1.1.1
   H(+) + NADH(2-) + 3-indoleglycolaldehyde ⇌ NAD(+) + indole-3-glycol  (intracellular)
   Genes: MetaCyc_GH3T_30_MONOMER or MetaCyc_GH3T_80_MONOMER or MetaCyc_GH3T_886_MONOMER or MetaCyc_GH3T_919_MONOMER or MetaCyc_GH3T_924_MONOMER

46. MNXR22890_i, EC 1.1.1.1
   H(+) + NADH(2-) + isobutyraldehyde ⇌ isobutanol + NAD(+)  (intracellular)
   Genes: MetaCyc_GH3T_30_MONOMER or MetaCyc_GH3T_80_MONOMER or MetaCyc_GH3T_886_MONOMER or MetaCyc_GH3T_919_MONOMER or MetaCyc_GH3T_924_MONOMER

47. MNXR22908_i, EC 1.1.1.1
   H(+) + NADH(2-) + 2-methylbutanal ⇌ 2-methylbutan-1-ol + NAD(+)  (intracellular)
   Genes: MetaCyc_GH3T_30_MONOMER or MetaCyc_GH3T_80_MONOMER or MetaCyc_GH3T_886_MONOMER or MetaCyc_GH3T_919_MONOMER or MetaCyc_GH3T_924_MONOMER

48. MNXR21032_i, EC 1.1.1.1
   H(+) + NADH(2-) + (5-hydroxyindol-3-yl)acetaldehyde ⇌ NAD(+) + 5-hydroxytryptophol  (intracellular)
   Genes: MetaCyc_GH3T_30_MONOMER or MetaCyc_GH3T_80_MONOMER or MetaCyc_GH3T_886_MONOMER or MetaCyc_GH3T_919_MONOMER or MetaCyc_GH3T_924_MONOMER

49. MNXR11285_i, EC 1.1.1.145
   H(+) + NADH(2-) + 17alpha-hydroxypregn-5-ene-3,20-dione ⇌ 17alpha-hydroxypregnenolone + NAD(+)  (intracellular)
   Genes: MetaCyc_GH3T_709_MONOMER

50. MNXR22367_i, EC 1.1.1.145
   H(+) + NADH(2-) + 3-oxo-24-ethyl-cholest-5-ene ⇌ sitosterol + NAD(+)  (intracellular)
   Genes: MetaCyc_GH3T_709_MONOMER

51. MNXR22309_i, EC 1.1.1.145
   H(+) + NADH(2-) + cholest-5-en-3-one ⇌ cholesterol + NAD(+)  (intracellular)
   Genes: MetaCyc_GH3T_709_MONOMER

52. MNXR19173_i, EC 1.1.1.145
   H(+) + NADH(2-) + a 3-oxo-δ5-steroid ⇌ a 3β-hydroxy-δ5-steroid + NAD(+)  (intracellular)
   Genes: MetaCyc_GH3T_709_MONOMER

53. MNXR24684_i, EC 1.1.1.145
   H(+) + NADH(2-) + pregn-5-ene-3,20-dione ⇌ pregnenolone + NAD(+)  (intracellular)
   Genes: MetaCyc_GH3T_709_MONOMER

54. MNXR21503_i
   H(+) + NADH(2-) + 3-dehydrocholate ⇌ isocholate + NAD(+)  (intracellular)
   Genes: MetaCyc_GH3T_709_MONOMER

55. RXN-13872
   NAD(+) ⇌ cyclic ADP-ribose: C15H20N5O13P2 + nicotinamide  (intracellular)

56. RXN-13873
   cyclic ADP-ribose: C15H20N5O13P2 + H2O ⇌ ADP-D-ribose + H(+)  (intracellular)

57. MNXR19817_i, EC 3.2.2.24
   ADP-D-ribosyl-(dinitrogen reductase) ⇌ a dinitrogen reductase + ADP-D-ribose  (intracellular)
   Genes: MetaCyc_GH3T_1240_MONOMER

58. RXN0-7024
   (-)-ureidoglycolate + NAD(+) ⇌ oxalurate + NADH(2-) + H(+)  (intracellular)

59. Dihydrolipoamide:NAD+ oxidoreductase, EC 1.8.1.4
   H(+) + NADH(2-) + lipoamide ⇌ (R)-dihydrolipoamide + NAD(+)  (intracellular)
   Genes: MetaCyc_GH3T_1335_MONOMER
   KEGG R01698

60. MNXR21502_i, EC 1.1.1.-
   H(+) + NADH(2-) + 3-dehydrocholate ⇌ cholate + NAD(+)  (intracellular)

61. 3alpha,7alpha,12alpha-trihydroxy-5beta-cholanate:NADP+ 12-oxidoreductase, EC 1.1.1.176
   H(+) + 3alpha,7alpha-dihydroxy-12-oxo-5beta-cholanate + NADPH ⇌ cholate + NADP(+)  (intracellular)
   KEGG R02793

62. 3alpha,7alpha,12alpha-Trihydroxy-5beta-cholanate:NAD+ 7-oxidoreductase, EC 1.1.1.159
   H(+) + NADH(2-) + 3alpha,12alpha-dihydroxy-7-oxo-5beta-cholanate ⇌ cholate + NAD(+)  (intracellular)
   Genes: MetaCyc_GH3T_418_MONOMER
   KEGG R02792

63. acetyl-CoA:acetoin O-acetyltransferase, EC 2.3.1.190
   H(+) + NADH(2-) + acetyl-CoA(4-) + acetaldehyde ⇌ CoA + acetoin + NAD(+)  (intracellular)
   Genes: MetaCyc_GH3T_1333_MONOMER
   KEGG R09524

64. MNXR22345_i, EC 1.1.1.35
   H(+) + NADH(2-) + 3-[(3aS,4S,5R,7aS)-5-hydroxy-7a-methyl-1-oxo-octahydro-1H-inden-4-yl]-3-oxopropanoyl-CoA ⇌ NAD(+) + 3-[(3aS,4S,5R,7aS)-5-hydroxy-7a-methyl-1-oxo-octahydro-1H-inden-4-yl]-3-hydroxypropanoyl-CoA  (intracellular)

65. MNXR22344_i, EC 4.2.1.-
   H2O + (2E)-3-[(3aS,4S,5R,7aS)-5-hydroxy-7a-methyl-1-oxo-octahydro-1H-inden-4-yl]prop-2-enoyl-CoA ⇌ 3-[(3aS,4S,5R,7aS)-5-hydroxy-7a-methyl-1-oxo-octahydro-1H-inden-4-yl]-3-hydroxypropanoyl-CoA  (intracellular)

66. MNXR62675_i, EC 1.2.1.-
   H(+) + NADH(2-) + propanoyl-CoA ⇌ CoA + NAD(+) + propanal  (intracellular)
   Genes: MetaCyc_GH3T_886_MONOMER

67. MNXR62693_i, EC 1.2.1.-
   4 H(+) + NADH(2-) + 3-oxocholest-4-en-26-oate ⇌ 3-oxocholest-4-en-26-al + H2O + NAD(+)  (intracellular)

68. MNXR62694_i, EC 1.1.1.-
   H(+) + NADH(2-) + dioxygen + 3-oxocholest-4-en-26-ol ⇌ 3-oxocholest-4-en-26-al + 2 H2O + NAD(+)  (intracellular)

69. MNXR22324_i, EC 1.1.1.35
   H(+) + NADH(2-) + 3,22-dioxochol-4-en-24-oyl-CoA ⇌ NAD(+) + 22-hydroxy-3-oxochol-4-en-24-oyl-CoA  (intracellular)

70. MNXR22323_i, EC 4.2.1.-
   3-oxochol-4,22-dien-24-oyl-CoA + H2O ⇌ 22-hydroxy-3-oxochol-4-en-24-oyl-CoA  (intracellular)

71. MNXR22320_i, EC 1.1.1.35
   H(+) + NADH(2-) + 3,24-dioxocholest-4-en-26-oyl-CoA ⇌ NAD(+) + 24-hydroxy-3-oxocholest-4-en-26-oyl-CoA  (intracellular)

72. MNXR22319_i, EC 4.2.1.-
   H2O + 3-oxocholest-4,24-dien-26-oyl-CoA ⇌ 24-hydroxy-3-oxocholest-4-en-26-oyl-CoA  (intracellular)

73. MNXR22364_i, EC 1.2.1.-
   2 H(+) + NADH(2-) + 3-oxo-24-ethyl-cholest-4-en-26-oate ⇌ 3-oxo-24-ethyl-26-al-cholest-4-ene + H2O + NAD(+)  (intracellular)

74. MNXR22365_i, EC 1.1.1.-
   H(+) + NADH(2-) + 3-oxo-24-ethyl-26-al-cholest-4-ene ⇌ 3-oxo-24-ethyl-26-hydroxy-cholest-4-ene + NAD(+)  (intracellular)

75. MNXR22366_i, EC 1.14.13.-
   H(+) + NADH(2-) + 3-oxo-24-ethyl-cholest-4-ene + dioxygen ⇌ 3-oxo-24-ethyl-26-hydroxy-cholest-4-ene + H2O + NAD(+)  (intracellular)

76. MNXR23950_i, EC 1.3.1.9
   H(+) + NADH(2-) + a trans oct-2-enoyl-[acp] ⇌ an octanoyl-[acp] + NAD(+)  (intracellular)
   Genes: MetaCyc_GH3T_417_MONOMER

77. MNXR23869_i, EC 1.3.1.39
   H(+) + NADPH + a trans oct-2-enoyl-[acp] ⇌ NADP(+) + an octanoyl-[acp]  (intracellular)

78. MNXR37882_i, EC 2.3.1.41
   CO(2) + a 3-oxo-decanoyl-[acp] + holo-[acyl-carrier protein] ⇌ an octanoyl-[acp] + a malonyl-[acp]  (intracellular)

79. MNXR36837_i, EC 2.3.1.41
   CO(2) + a 3-oxoacyl-[acp] + holo-[acyl-carrier protein] ⇌ a 2,3,4-saturated fatty acyl-[acp] + a malonyl-[acp]  (intracellular)

80. MNXR20331_i, EC 1.3.1.10
   H(+) + a trans-2-enoyl-[acyl-carrier protein] + NADPH ⇌ NADP(+) + a 2,3,4-saturated fatty acyl-[acp]  (intracellular)

81. MNXR20330_i, EC 1.3.1.9
   H(+) + NADH(2-) + a trans-2-enoyl-[acyl-carrier protein] ⇌ a 2,3,4-saturated fatty acyl-[acp] + NAD(+)  (intracellular)

82. acyl-[acyl-carrier-protein]:NAD+ oxidoreductase, EC 1.3.1.9
   H(+) + NADH(2-) + a trans-2-enoyl-[acyl-carrier protein] ⇌ NAD(+) + acyl-[acyl-carrier protein]  (intracellular)
   Genes: MetaCyc_GH3T_417_MONOMER
   KEGG R01403

83. MNXR63417_i, EC 3.1.2.14
   H2O + acyl-[acyl-carrier protein] ⇌ fatty acid anion + holo-[acyl-carrier protein]  (intracellular)
   Genes: MetaCyc_GH3T_900_MONOMER

84. Acyl phosphate phosphohydrolase, EC 3.6.1.7
   H(+) + fatty acid anion + phosphate ⇌ acyl monophosphate + H2O  (intracellular)
   Genes: MetaCyc_GH3T_700_MONOMER
   KEGG R00539

85. MNXR62745_i, EC 3.1.2.14
   H2O + a docosapentaenoyl [acp] ⇌ all-cis-7,10,13,16,19-docosapentaenoate + holo-[acyl-carrier protein]  (intracellular)
   Genes: MetaCyc_GH3T_900_MONOMER

86. MNXR37888_i, EC 3.1.2.14
   H2O + a palmitoleoyl-[acp] ⇌ H(+) + holo-[acyl-carrier protein] + palmitoleate  (intracellular)
   Genes: MetaCyc_GH3T_900_MONOMER

87. MNXR62724_i, EC 3.1.2.14
   H2O + a dihomo γ linolenoyl [acp] ⇌ H(+) + all-cis-icosa-8,11,14-trienoate + holo-[acyl-carrier protein]  (intracellular)
   Genes: MetaCyc_GH3T_900_MONOMER

88. MNXR37889_i, EC 3.1.2.14
   petroselinate + holo-[acyl-carrier protein] ⇌ a petroselinoyl-[acp] + H2O  (intracellular)
   Genes: MetaCyc_GH3T_900_MONOMER

89. MNXR63775_i, EC 3.1.2.14
   H2O + a stearoyl-[acp] ⇌ H(+) + stearate + holo-[acyl-carrier protein]  (intracellular)
   Genes: MetaCyc_GH3T_900_MONOMER

90. MNXR37890_i, EC 3.1.2.14
   H(+) + cis-vaccenate + holo-[acyl-carrier protein] ⇌ a cis-vaccenoyl-[acp] + H2O  (intracellular)
   Genes: MetaCyc_GH3T_900_MONOMER

91. MNXR23894_i
   H(+) + a cis-vaccen-2-enoyl-[acp] + NADPH ⇌ a cis-vaccenoyl-[acp] + NADP(+)  (intracellular)

92. MNXR5632_i, EC 1.1.1.-, 1.1.1.42
   H(+) + oxalatosuccinate(3-) + NADPH ⇌ D-threo-isocitrate(3-) + NADP(+)  (intracellular)

93. MNXR444_i, EC 4.2.1.3
   H2O + cis-aconitate(3-) ⇌ D-threo-isocitrate(3-)  (intracellular)

94. MNXR3069_i, EC 1.1.1.42
   D-threo-isocitrate(3-) + NADP(+) ⇌ CO(2) + 2-oxoglutarate + NADPH  (intracellular)

95. MNXR22886_i, EC 4.1.1.72
   H(+) + 3-methyl-2-oxobutanoate ⇌ CO(2) + isobutyraldehyde  (intracellular)
   Genes: MetaCyc_GH3T_33_MONOMER

96. MNXR62640_i, EC 2.5.1.3
   2 H(+) + 2-Methyl-4-amino-5-hydroxymethylpyrimidine diphosphate + 2-(2-carboxy-4-methylthiazol-5-yl)ethyl phosphate ⇌ diphosphate(3-) + CO(2) + thiamine(1+) monophosphate(2-)  (intracellular)
   Genes: MetaCyc_GH3T_468_MONOMER

97. MNXR62641_i, EC 2.5.1.3
   2 H(+) + 2-Methyl-4-amino-5-hydroxymethylpyrimidine diphosphate + (R,Z)- 2-(2-carboxy-4-methylthiazol-5(2H)-ylidene)ethyl phosphate ⇌ diphosphate(3-) + CO(2) + thiamine(1+) monophosphate(2-)  (intracellular)
   Genes: MetaCyc_GH3T_468_MONOMER

98. MNXR63429_i, EC 4.1.1.-
   H(+) + ferulate ⇌ 2-methoxy-4-vinylphenol + CO(2)  (intracellular)
   Genes: MetaCyc_GH3T_35_MONOMER

99. MNXR20389_i, EC 1.4.4.2
   glycine + a [glycine-cleavage complex H protein] N6-lipoyl-L-lysine ⇌ a [glycine-cleavage complex H protein] N6-aminomethyldihydrolipoyl-L-lysine + CO(2)  (intracellular)

100. MNXR20390_i, EC 2.1.2.10
   a [glycine-cleavage complex H protein] N6-aminomethyldihydrolipoyl-L-lysine + (6S)-5,6,7,8-tetrahydrofolate ⇌ a [glycine-cleavage complex H protein] N6-dihydrolipoyl-L-lysine + NH4(+) + (6R)-5,10-methylenetetrahydrofolate  (intracellular)

101. MNXR23378_i, EC 1.8.1.4
   H(+) + NADH(2-) + a [glycine-cleavage complex H protein] N6-lipoyl-L-lysine ⇌ a [glycine-cleavage complex H protein] N6-dihydrolipoyl-L-lysine + NAD(+)  (intracellular)

102. MNXR23954_i, EC 1.3.1.9
   H(+) + NADH(2-) + a trans hexadecenoyl-[acp] ⇌ a palmitoyl-[acp] + NAD(+)  (intracellular)

103. MNXR37887_i, EC 3.1.2.14
   H2O + a palmitoyl-[acp] ⇌ H(+) + palmitate + holo-[acyl-carrier protein]  (intracellular)
   Genes: MetaCyc_GH3T_900_MONOMER

104. MNXR36854_i, EC 3.1.2.14
   H2O + an oleoyl-[acp] ⇌ oleate + holo-[acyl-carrier protein]  (intracellular)

105. MNXR37325_i, EC 3.1.2.14
   H2O + a myristoyl-[acp] ⇌ myristate + holo-[acyl-carrier protein]  (intracellular)

106. acyl-ACP:sn-glycerol-3-phosphate 1-O-acyltransferase, EC 2.3.1.15
   sn-glycerol 3-phosphate(2-) + acyl-[acyl-carrier protein] ⇌ 1-acyl-sn-glycerol 3-phosphate + holo-[acyl-carrier protein]  (intracellular)
   Genes: MetaCyc_GH3T_122_MONOMER
   KEGG R09380

107. MNXR37315_i, EC 2.3.1.41
   a 3-oxo-cis-Δ7-tetradecenoyl-[acp] + CO(2) + holo-[acyl-carrier protein] ⇌ a cis-Δ5-dodecenoyl-[acp] + a malonyl-[acp]  (intracellular)

108. MNXR24132_i, EC 1.3.1.10
   H(+) + a trans-Δ3-cis-Δ5-dodecenoyl-[acp] + NADPH ⇌ a cis-Δ5-dodecenoyl-[acp] + NADP(+)  (intracellular)
   Genes: MetaCyc_GH3T_417_MONOMER

109. primary_alcohol:NADP+ oxidoreductase, EC 1.1.1.2, 1.1.1.71
   H(+) + aldehyde + NADPH ⇌ NADP(+) + a primary alcohol  (intracellular)
   Genes: MetaCyc_GH3T_30_MONOMER or MetaCyc_GH3T_80_MONOMER or MetaCyc_GH3T_767_MONOMER or MetaCyc_GH3T_886_MONOMER or MetaCyc_GH3T_919_MONOMER or MetaCyc_GH3T_924_MONOMER
   KEGG R00625, R07328

110. alcohol:azurin oxidoreductase, EC 1.1.9.1
   a primary alcohol + an oxidized azurin ⇌ aldehyde + a reduced azurin  (intracellular)
   Genes: MetaCyc_GH3T_30_MONOMER or MetaCyc_GH3T_80_MONOMER or MetaCyc_GH3T_886_MONOMER or MetaCyc_GH3T_919_MONOMER or MetaCyc_GH3T_924_MONOMER
   KEGG R09480

111. MNXR37386_i, EC 1.1.2.7
   2 an oxidized cytochrome cL + a primary alcohol ⇌ 2 a reduced cytochrome cL + aldehyde  (intracellular)
   Genes: MetaCyc_GH3T_30_MONOMER or MetaCyc_GH3T_80_MONOMER or MetaCyc_GH3T_886_MONOMER or MetaCyc_GH3T_919_MONOMER or MetaCyc_GH3T_924_MONOMER

112. MNXR37387_i, EC 1.1.2.8
   a primary alcohol + 2 an oxidized cytochrome c550 ⇌ aldehyde + 2 a reduced cytochrome c550  (intracellular)
   Genes: MetaCyc_GH3T_30_MONOMER or MetaCyc_GH3T_80_MONOMER or MetaCyc_GH3T_886_MONOMER or MetaCyc_GH3T_919_MONOMER or MetaCyc_GH3T_924_MONOMER

113. MNXR63926_i, EC 1.11.1.15
   thioredoxin + alkyl hydroperoxide ⇌ thioredoxin disulfide + H2O + a primary alcohol  (intracellular)
   Genes: MetaCyc_GH3T_875_MONOMER

114. MNXR64198_i
   thioredoxin ⇌ thioredoxin disulfide + 2 e(-)  (intracellular)

115. 2'-Deoxyribonucleoside diphosphate:oxidized-thioredoxin 2'-oxidoreductase, EC 1.17.4.1
   thioredoxin + ribonucleoside diphosphate ⇌ thioredoxin disulfide + H2O + 2'-deoxyribonucleoside diphosphate  (intracellular)
   Genes: MetaCyc_GH3T_237_MONOMER or MetaCyc_GH3T_238_MONOMER
   KEGG R04294

116. NADPH2:quinone oxidoreductase, EC 1.6.5.5
   a quinone + NADPH ⇌ NADP(+) + semiquinone  (intracellular)
   Genes: MetaCyc_GH3T_883_MONOMER
   KEGG R02364

117. MNXR49847_i, EC 1.6.5.10
   H(+) + an electron-transfer-related quinone + NADPH ⇌ NADP(+) + an electron-transfer-related quinol  (intracellular)
   Genes: MetaCyc_GH3T_883_MONOMER

118. MNXR49244_i, EC 1.1.5.-
   pyruvate + an electron-transfer-related quinol ⇌ an electron-transfer-related quinone + (R)-lactate  (intracellular)
   Genes: MetaCyc_GH3T_581_MONOMER or MetaCyc_GH3T_582_MONOMER

119. MNXR61446_i, EC 1.1.2.5
   2 H(+) + 2 a reduced cytochrome c-553 + pyruvate ⇌ 2 an oxidized cytochrome c-553 + (R)-lactate  (intracellular)
   Genes: MetaCyc_GH3T_581_MONOMER or MetaCyc_GH3T_582_MONOMER

120. MNXR24381_i, EC 1.3.1.-
   a (1'-hydroxy-3',5'-dioxo-2'-(3''-oxobutanoyl)cyclohexyl)-3,5-dioxohexanethioate-[PKS-acp] + NADPH ⇌ a (1',5'-dihydroxy-3'-oxo-2'-(3''-oxobutanoyl)cyclohexyl)-3,5-dioxohexanethioate-[PKS-acp] + NADP(+)  (intracellular)
   Genes: MetaCyc_GH3T_190_MONOMER or MetaCyc_GH3T_427_MONOMER or MetaCyc_GH3T_754_MONOMER

121. NADPH:acceptor oxidoreductase, EC 1.6.99.1, 1.6.99.6
   H(+) + NADPH + an oxidized electron acceptor ⇌ AH2 + NADP(+)  (intracellular)
   Genes: MetaCyc_GH3T_734_MONOMER
   KEGG R00282

122. MNXR62680_i, EC 1.3.99.-
   AH2 + (2E)-3-[(3aS,4S,5R,7aS)-5-hydroxy-7a-methyl-1-oxo-octahydro-1H-inden-4-yl]prop-2-enoyl-CoA ⇌ 5-hydroxy-3-[(3aS,4S,5R,7aS)-7a-methyl-1,5-dioxo-octahydro-1H-inden-4-yl]propanoyl-CoA + an oxidized electron acceptor  (intracellular)

123. MNXR22342_i, EC 1.1.1.145
   H(+) + NADPH + 3-[(3aS,4S,7aS)-7a-methyl-1,5-dioxo-octahydro-1H-inden-4-yl]propanoyl-CoA ⇌ 5-hydroxy-3-[(3aS,4S,5R,7aS)-7a-methyl-1,5-dioxo-octahydro-1H-inden-4-yl]propanoyl-CoA + NADP(+)  (intracellular)
   Genes: MetaCyc_GH3T_709_MONOMER

124. NADPH:quinone oxidoreductase, EC 1.6.5.10, 1.6.5.2
   H(+) + a quinone + NADPH ⇌ a quinol + NADP(+)  (intracellular)
   Genes: MetaCyc_GH3T_734_MONOMER
   KEGG R07359

125. MNXR62581_i, EC 1.6.5.2
   H(+) + plastoquinone-9 + NADPH ⇌ plastoquinol-9 + NADP(+)  (intracellular)

126. MNXR63284_i, EC 1.1.1.36
   H(+) + NADPH + acetoacetyl-CoA ⇌ (R)-3-hydroxybutanoyl-CoA(4-) + NADP(+)  (intracellular)
   Genes: MetaCyc_GH3T_418_MONOMER

127. reduced-riboflavin:NADP+ oxidoreductase, EC 1.5.1.30, 1.5.1.41
   2 H(+) + riboflavin + NADPH ⇌ H(+) + reduced riboflavin + NADP(+)  (intracellular)
   Genes: MetaCyc_GH3T_286_MONOMER
   KEGG R05707

128. MNXR62989_i, EC 1.1.1.100
   H(+) + NADPH + 3-oxo-docosapentaenoyl-CoA ⇌ NADP(+) + 3-hydroxy-docosapentaenoyl-CoA  (intracellular)
   Genes: MetaCyc_GH3T_987_MONOMER

129. MNXR9994_i, EC 1.1.1.201
   H(+) + 3alpha,12alpha-dihydroxy-7-oxo-5beta-cholanate + NADPH ⇌ 7-epicholate + NADP(+)  (intracellular)

130. 12beta-hydroxysteroid:NADP+ 12-oxidoreductase, EC 1.1.1.238
   H(+) + 3alpha,7alpha-dihydroxy-12-oxo-5beta-cholanate + NADPH ⇌ 3alpha,7alpha,12beta-trihydroxy-5beta-cholanate + NADP(+)  (intracellular)
   KEGG R03495

131. 2-dehydro-D-gluconate:NADP+ 2-oxidoreductase, EC 1.1.1.274
   H(+) + NADPH + 2,5-didehydro-D-gluconate ⇌ NADP(+) + 2-dehydro-D-gluconate  (intracellular)
   Genes: MetaCyc_GH3T_343_MONOMER or MetaCyc_GH3T_1205_MONOMER
   KEGG R05823

132. MNXR23866_i, EC 1.3.1.39
   H(+) + NADPH + a trans hex-2-enoyl-[acp] ⇌ NADP(+) + a hexanoyl-[acp]  (intracellular)
   Genes: MetaCyc_GH3T_417_MONOMER

133. MNXR23949_i, EC 1.3.1.9
   H(+) + NADH(2-) + a trans hex-2-enoyl-[acp] ⇌ a hexanoyl-[acp] + NAD(+)  (intracellular)

134. MNXR37881_i, EC 2.3.1.41
   CO(2) + a 3-oxo-octanoyl-[acp] + holo-[acyl-carrier protein] ⇌ a malonyl-[acp] + a hexanoyl-[acp]  (intracellular)

135. MNXR37316_i, EC 2.3.1.41
   a 3-oxo-cis-Δ9-hexadecenoyl-[acp] + CO(2) + holo-[acyl-carrier protein] ⇌ a cis-Δ7-tetradecenoyl-[acp] + a malonyl-[acp]  (intracellular)

136. MNXR20967_i, EC 1.3.1.10
   H(+) + a trans-Δ3-cis-Δ7-tetradecenoyl-[acp] + NADPH ⇌ a cis-Δ7-tetradecenoyl-[acp] + NADP(+)  (intracellular)
   Genes: MetaCyc_GH3T_417_MONOMER

137. MNXR23876_i, EC 1.3.1.39
   H(+) + NADPH + a trans dodec-2-enoyl-[acp] ⇌ NADP(+) + a dodecanoyl-[acp]  (intracellular)
   Genes: MetaCyc_GH3T_417_MONOMER

138. MNXR23952_i, EC 1.3.1.9
   H(+) + NADH(2-) + a trans dodec-2-enoyl-[acp] ⇌ a dodecanoyl-[acp] + NAD(+)  (intracellular)

139. MNXR37884_i, EC 2.3.1.41
   CO(2) + a 3-oxo-myristoyl-[acp] + holo-[acyl-carrier protein] ⇌ a dodecanoyl-[acp] + a malonyl-[acp]  (intracellular)

140. MNXR37931_i
   a cis-Δ3-decenoyl-[acp] + a malonyl-[acp] ⇌ a 3-oxo-cis-Δ5-dodecenoyl-[acp] + CO(2) + holo-[acyl-carrier protein]  (intracellular)

141. MNXR24130_i, EC 1.1.1.100
   H(+) + a 3-oxo-cis-Δ5-dodecenoyl-[acp] + NADPH ⇌ a 3R-hydroxy cis Δ5-dodecenoyl-[acp] + NADP(+)  (intracellular)
   Genes: MetaCyc_GH3T_987_MONOMER

142. MNXR24131_i, EC 4.2.1.59
   a trans-Δ3-cis-Δ5-dodecenoyl-[acp] + H2O ⇌ a 3R-hydroxy cis Δ5-dodecenoyl-[acp]  (intracellular)

143. MNXR23883_i, EC 1.3.1.39
   H(+) + NADPH + a trans hexadecenoyl-[acp] ⇌ a palmitoyl-[acp] + NADP(+)  (intracellular)
   Genes: MetaCyc_GH3T_417_MONOMER

144. MNXR63788_i, EC 2.3.1.41
   H(+) + a palmitoyl-[acp] + malonyl-CoA ⇌ a 3-oxo-stearoyl-[acp] + CoA + CO(2)  (intracellular)

145. MNXR23932_i, EC 1.1.1.100
   H(+) + a 3-oxo-stearoyl-[acp] + NADPH ⇌ a (R)-3-hydroxystearoyl-[acp] + NADP(+)  (intracellular)

146. MNXR23933_i, EC 4.2.1.59
   a trans-octadec-2-enoyl-[acp] + H2O ⇌ a (R)-3-hydroxystearoyl-[acp]  (intracellular)

147. MNXR23880_i, EC 1.3.1.39
   H(+) + NADPH + a trans tetradec-2-enoyl-[acp] ⇌ NADP(+) + a myristoyl-[acp]  (intracellular)
   Genes: MetaCyc_GH3T_417_MONOMER

148. MNXR23953_i, EC 1.3.1.9
   H(+) + NADH(2-) + a trans tetradec-2-enoyl-[acp] ⇌ a myristoyl-[acp] + NAD(+)  (intracellular)

149. MNXR37885_i, EC 2.3.1.41
   CO(2) + a 3-oxo-palmitoyl-[acp] + holo-[acyl-carrier protein] ⇌ a myristoyl-[acp] + a malonyl-[acp]  (intracellular)

150. MNXR37883_i, EC 2.3.1.41
   CO(2) + a 3-oxo-dodecanoyl-[acp] + holo-[acyl-carrier protein] ⇌ a decanoyl-[acp] + a malonyl-[acp]  (intracellular)

151. MNXR23951_i, EC 1.3.1.9
   H(+) + NADH(2-) + a trans-Δ2-decenoyl-[acp] ⇌ a decanoyl-[acp] + NAD(+)  (intracellular)

152. MNXR23872_i, EC 1.3.1.39
   H(+) + NADPH + a trans-Δ2-decenoyl-[acp] ⇌ NADP(+) + a decanoyl-[acp]  (intracellular)

153. MNXR23862_i, EC 1.3.1.39
   H(+) + NADPH + a crotonyl-[acp] ⇌ NADP(+) + a butyryl-[acp]  (intracellular)
   Genes: MetaCyc_GH3T_417_MONOMER

154. MNXR23948_i, EC 1.3.1.9
   H(+) + NADH(2-) + a crotonyl-[acp] ⇌ a butyryl-[acp] + NAD(+)  (intracellular)

155. MNXR37880_i, EC 2.3.1.41
   CO(2) + a 3-oxo-hexanoyl-[acp] + holo-[acyl-carrier protein] ⇌ a butyryl-[acp] + a malonyl-[acp]  (intracellular)

156. MNXR36778_i, EC 2.3.1.179
   a 3-oxo-cis-vaccenoyl-[acp] + CO(2) + holo-[acyl-carrier protein] ⇌ a palmitoleoyl-[acp] + a malonyl-[acp]  (intracellular)

157. MNXR20971_i, EC 1.3.1.10
   H(+) + a trans-Δ3-cis-Δ9-hexadecenoyl-[acp] + NADPH ⇌ NADP(+) + a palmitoleoyl-[acp]  (intracellular)
   Genes: MetaCyc_GH3T_417_MONOMER

158. MNXR63514_i, EC 1.14.99.-
   2 H2O + a palmitoleoyl-[acp] + an oxidized electron acceptor ⇌ AH2 + dioxygen + a palmitoyl-[acp]  (intracellular)